GCF_964240515.1 (pascalaldo/bigg_models_data): Carbohydrates and related molecules
Organism: an organism or community that the file does not name
8 reactions and 6 genes.
The model file names no subsystems; reactions are grouped by the subsystem or pathway that their identifiers have in BiGG, VMH, KEGG or MetaCyc, so a group may be only a fragment of its pathway.

- Cellobiose + H2O => 2 D-Glucose in the extracellular space. Beta glucosidase  cellobiose (EC 3.2.1.21, 3.2.1.74), encoded by CLOINNGCF_964240515_17895 or CLOINNGCF_964240515_20810.
- H2O + Alpha Methyl D glucoside => D-Glucose + Methanol in the extracellular space. Beta glucosidase  methyl alpha D glucoside (EC 3.2.1.21), encoded by CLOINNGCF_964240515_17895.
- H2O + Beta Methylglucoside => D-Glucose + Methanol in the extracellular space. Beta glucosidase (EC 3.2.1.21), encoded by CLOINNGCF_964240515_17895.
- 2 Glyoxylate + H+ => 2 Hydroxy 3 oxopropanoate + CO2 in the cytosol. Glyoxalate carboligase (EC 4.1.1.47), no gene assigned.
- (R)-Glycerate + NAD+ <=> 2 Hydroxy 3 oxopropanoate + H+ + NADH in the cytosol. 2 hydroxy 3 oxopropionate reductase  NAD (EC 1.1.1.60), encoded by CLOINNGCF_964240515_21755.
- 2-Inosose + ATP => ADP + Dihydroxyacetone phosphate + 2 H+ + Malonate semialdehyde in the cytosol. Inositol catabolic reactions  lumped, encoded by CLOINNGCF_964240515_20075.
- Beta D glucose 6 phosphate <=> Beta D Glucose 1 phosphate in the cytosol. B phosphoglucomutase (EC 5.4.2.6), encoded by CLOINNGCF_964240515_17865.
- H2O + Salicin 6-phosphate => 2 Hydroxymethyl phenol + D-Glucose 6-phosphate in the cytosol. Salicin 6 phosphate glucohydrolase (EC 3.2.1.86), encoded by CLOINNGCF_964240515_07905 or CLOINNGCF_964240515_17895 or (CLOINNGCF_964240515_07905 and CLOINNGCF_964240515_17895).

Genes: CLOINNGCF_964240515_17895, CLOINNGCF_964240515_20810, CLOINNGCF_964240515_21755, CLOINNGCF_964240515_20075, CLOINNGCF_964240515_17865, CLOINNGCF_964240515_07905